One subsystem of 2702.176 (emmamglass/bacterialvaginosis_interactions), a genome-scale metabolic model of Gardnerella vaginalis: 4 reactions and 1 gene.
The model file names no subsystems; reactions are grouped by the subsystem or pathway that their identifiers have in BiGG, VMH, KEGG or MetaCyc, so a group may be only a fragment of its pathway.
Identifiers like metg:HT051_02635 are KEGG genes, often of other species, which seem to stand in for this genome's matching genes.

1. Glycochenodeoxycholate amidohydrolase, EC 3.5.1.24
   Glycochenodeoxycholate + H2O <=> Chenodiol + Glycine  (cytosol)
   Genes: metg:HT051_02635

2. Glycocholate amidohydrolase, EC 3.5.1.24
   Glycocholate + H2O <=> Cholate + Glycine  (cytosol)
   Genes: metg:HT051_02635

3. Taurocholate amidohydrolase, EC 3.5.1.24
   Taurocholate + H2O <=> Taurine + Cholate  (cytosol)
   Genes: metg:HT051_02635

4. chenodeoxycholoyltaurine amidohydrolase, EC 3.5.1.24, 3.5.1.74
   Taurochenodeoxycholate + H2O <=> Taurine + Chenodiol  (cytosol)
   Genes: metg:HT051_02635

Subsystem: Primary bile acid biosynthesis